One subsystem of SRR9220462.asm1 (Gibbons-Lab/2021_microbiome_course_data), a genome-scale metabolic model of an organism or community that the file does not name: 14 reactions and 13 genes.
The model file names no subsystems; reactions are grouped by the subsystem or pathway that their identifiers have in BiGG, VMH, KEGG or MetaCyc, so a group may be only a fragment of its pathway.

1. Formimidoyltransferase cyclodeaminase, EC 2.1.2.5, 4.3.1.4
   N-Formimidoyl-L-glutamate + 5,6,7,8-Tetrahydrofolate => 5-Formiminotetrahydrofolate + L-Glutamate  (cytosol)

2. Histidinol-phosphate transaminase, EC 2.6.1.9
   L-Glutamate + 3-(Imidazol-4-yl)-2-oxopropyl phosphate => 2-Oxoglutarate + L-Histidinol phosphate  (cytosol)
   Genes: k141_153_18 or k141_193_3 or k141_299_44 or (k141_193_3 and k141_299_44)

3. Histidinol-phosphatase, EC 3.1.3.15
   H2O + L-Histidinol phosphate => L-Histidinol + Phosphate  (cytosol)
   Genes: k141_231_4 or k141_258_5 or k141_269_17 or k141_323_133

4. Histidinol dehydrogenase, cytosol, EC 1.1.1.23
   H2O + L-Histidinol + 2 NAD+ => 3 H+ + L-Histidine + 2 NADH  (cytosol)
   Genes: k141_231_3

5. Histidinol dehydrogenase, EC 1.1.1.23
   H2O + L-Histidinol + 2 NAD+ => 3 H+ + L-Histidine + 2 NADH  (cytosol)
   Genes: k141_231_3

6. Histidinol dehydrogenase step (Histidinal forming)
   L-Histidinol + NAD+ <=> H+ + L-histidinal + NADH  (cytosol)
   Genes: k141_231_3

7. Histidinol dehydrogenase (histidine forming)
   H2O + L-histidinal + NAD+ => 2 H+ + L-Histidine + NADH  (cytosol)
   Genes: k141_231_3

8. Phosphoribosylpyrophosphate synthetase, EC 2.7.6.1
   ATP + Alpha-D-Ribose 5-phosphate <=> AMP + H+ + 5-Phospho-alpha-D-ribose 1-diphosphate  (cytosol)
   Genes: k141_363_71

9. ATP phosphoribosyltransferase, EC 2.4.2.17
   ATP + 5-Phospho-alpha-D-ribose 1-diphosphate => Diphosphate + 1-(5-Phosphoribosyl)-ATP  (cytosol)
   Genes: k141_231_2

10. Phosphoribosyl-ATP pyrophosphatase, EC 3.6.1.31
   H2O + 1-(5-Phosphoribosyl)-ATP => H+ + Diphosphate + 1-(5-Phosphoribosyl)-AMP  (cytosol)
   Genes: k141_231_3 or k141_231_5

11. Phosphoribosyl-AMP cyclohydrolase, EC 3.5.4.19
   H2O + 1-(5-Phosphoribosyl)-AMP => 1-(5-Phosphoribosyl)-5-[(5-phosphoribosylamino)methylideneamino]imidazole-4-carboxamide  (cytosol)
   Genes: k141_231_3 or k141_231_5

12. 1-(5-phosphoribosyl)-5-[(5-phosphoribosylamino)methylideneamino)imidazole-4-carboxamide isomerase, EC 5.3.1.16
   1-(5-Phosphoribosyl)-5-[(5-phosphoribosylamino)methylideneamino]imidazole-4-carboxamide <=> 5-[(5-phospho-1-deoxyribulos-1-ylamino)methylideneamino]-1-(5-phosphoribosyl)imidazole-4-carboxamide  (cytosol)
   Genes: k141_11_36 or k141_193_4

13. Imidazole-glycerol-3-phosphate synthase, EC 2.4.2.-, 4.1.3.-
   L-Glutamine + 5-[(5-phospho-1-deoxyribulos-1-ylamino)methylideneamino]-1-(5-phosphoribosyl)imidazole-4-carboxamide => 5-Amino-1-(5-Phospho-D-ribosyl)imidazole-4-carboxamide + D-erythro-1-(Imidazol-4-yl)glycerol 3-phosphate + L-Glutamate + H+  (cytosol)
   Genes: k141_193_3 or k141_193_4 or (k141_193_3 and k141_193_4)

14. Imidazoleglycerol-phosphate dehydratase, EC 4.2.1.19
   D-erythro-1-(Imidazol-4-yl)glycerol 3-phosphate => H2O + 3-(Imidazol-4-yl)-2-oxopropyl phosphate  (cytosol)
   Genes: k141_231_4

Genes: k141_231_2, k141_231_3, k141_231_4, k141_258_5, k141_269_17, k141_323_133, k141_153_18, k141_193_3, k141_299_44, k141_193_4, k141_231_5, k141_11_36, k141_363_71

Subsystem: Histidine metabolism